KBase model GCF_001499655.1: Histidine metabolism
Organism: Candidatus Protochlamydia naegleriophila
5 reactions and 1 gene.
The model file names no subsystems; reactions are grouped by the subsystem or pathway that their identifiers have in BiGG, VMH, KEGG or MetaCyc, so a group may be only a fragment of its pathway.

1. Imidazole acetaldehyde:NAD+ oxidoreductase (rxn02853_c0), EC 1.2.1.3
   H2O + NAD + Imidazole acetaldehyde => NADH + 2 H+ + 4-Imidazoleacetate  (cytosol)
   Genes: PNK_RS08905

2. 4,5-Dihydro-4-oxo-5-imidazolepropanoate hydro-lyase (rxn02085_c0), EC 4.2.1.49
   H+ + 4-Imidazolone-5-propanoate => H2O + Urocanate  (cytosol)

3. L-histidine ammonia-lyase (urocanate-forming) (rxn00867_c0), EC 4.3.1.3
   NH3 + Urocanate => L-Histidine  (cytosol)

4. N-carbamyl-L-glutamate amidohydrolase (rxn00188_c0), EC 3.5.1.87
   CO2 + NH3 + L-Glutamate => H2O + 2 H+ + N-Carbamyl-L-glutamate  (cytosol)

5. rxn03329 (rxn03329_c0)
   H+ + N-Carbamyl-L-glutamate => H2O + Hydantoin-propionate  (cytosol)